Eramosum.tcds.top3.gramPosN.cim8.manual (NoraBeier/cAAMsGEMs_of_SIHUMIx): Butanoate metabolism
Organism: an organism or community that the file does not name
6 reactions and 4 genes.
The model file names no subsystems; reactions are grouped by the subsystem or pathway that their identifiers have in BiGG, VMH, KEGG or MetaCyc, so a group may be only a fragment of its pathway.

- Diacetyl + NADH + H+ → R Acetoin + NAD+ in the cytosol. ACTD_1, encoded by lcl_CP036346_1_prot_QMW73620_1_496.
- R Acetoin ⇌ S-acetoin in the cytosol. ARSR, no gene assigned.
- CO2 + H2O ⇌ H+ + Bicarbonate in the cytosol. HCO3 equilibration reaction (EC 4.2.1.1), encoded by lcl_CP036346_1_prot_QMW75694_1_2652 (can also be spontaneous). Rhea 10748, 10749; KEGG R00132, R10092; MetaNetX MNXR100482.
- Diacetyl + NADH + H+ → S-acetoin + NAD+ in the cytosol. SAOR, encoded by lcl_CP036346_1_prot_QMW73620_1_496.
- Butanol + NADP+ → Butanal + H+ + NADPH in the cytosol. Alcohol dehydrogenase (butanol) NADP depnedent (EC 1.1.1.-, 1.1.1.1, 1.1.1.188, 1.1.1.2, 1.1.1.21), encoded by lcl_CP036346_1_prot_QMW74959_1_1900. KEGG R03545; MetaNetX MNXR95729.
- Butanal + H+ + NADH ⇌ NAD+ + Butanol in the cytosol. Butanol synthase (EC 1.1.1.-), encoded by lcl_CP036346_1_prot_QMW74758_1_1695. Rhea 33199, 33200; KEGG R03544; MetaNetX MNXR95728.

Genes: lcl_CP036346_1_prot_QMW73620_1_496, lcl_CP036346_1_prot_QMW74959_1_1900, lcl_CP036346_1_prot_QMW74758_1_1695, lcl_CP036346_1_prot_QMW75694_1_2652